Cardiolipin Biosynthesis CL(11:0/a-21:0/23:0/i-24:0) (SMP0186601)

Organism: Homo sapiens
Category: Metabolite Pathway / Metabolic

Summary:
Cardiolipin (CL) is an important component of the inner mitochondrial membrane where it constitutes about 20% of the total lipid composition. It is essential for the optimal function of numerous enzymes that are involved in mitochondrial energy metabolism (Wikipedia). Cardiolipin biosynthesis occurs mainly in the mitochondria, but there also exists an alternative synthesis route for CDP-diacylglycerol that takes place in the endoplasmic reticulum. This second route may supplement this pathway. All membrane-localized enzymes are coloured dark green in the image. First, dihydroxyacetone phosphate (or glycerone phosphate) from glycolysis is used by the cytosolic enzyme glycerol-3-phosphate dehydrogenase [NAD(+)] to synthesize sn-glycerol 3-phosphate. Second, the mitochondrial outer membrane enzyme glycerol-3-phosphate acyltransferase esterifies an acyl-group to the sn-1 position of sn-glycerol 3-phosphate to form 1-acyl-sn-glycerol 3-phosphate (lysophosphatidic acid or LPA). Third, the enzyme 1-acyl-sn-glycerol-3-phosphate acyltransferase converts LPA into phosphatidic acid (PA or 1,2-diacyl-sn-glycerol 3-phosphate) by esterifying an acyl-group to the sn-2 position of the glycerol backbone. PA is then transferred to the inner mitochondrial membrane to continue cardiolipin synthesis. Fourth, magnesium-dependent phosphatidate cytidylyltransferase catalyzes the conversion of PA into CDP-diacylglycerol. Fifth, CDP-diacylglycerol--glycerol-3-phosphate 3-phosphatidyltransferase synthesizes phosphatidylglycerophosphate (PGP). Sixth, phosphatidylglycerophosphatase and protein-tyrosine phosphatase dephosphorylates PGP to form phosphatidylglycerol (PG). Last, cardiolipin synthase catalyzes the synthesis of cardiolipin by transferring a phosphatidyl group from a second CDP-diacylglycerol to PG. It requires a divalent metal cation cofactor.

References:
PMID 16678169, PMID 21173190, PMID 22409430, PMID 16460752, PMID 24549054, PMID 7772607, PMID 14702039, PMID 17974005